One subsystem of AGORA2 Klebsiella pneumoniae subsp pneumoniae KPNIH4, a genome-scale metabolic model of Klebsiella pneumoniae subsp pneumoniae KPNIH4, version 2.01: 29 reactions and 58 genes.
Reactions are grouped by the subsystem they have in other AGORA2 strains.

1. 3-hydroxycinnamate hydroxylase, EC 1.14.13.-
   3-hydroxycinnamic acid + proton + Nicotinamide adenine dinucleotide - reduced + O2 -> 2,3-dihydroxicinnamic acid + Water + Nicotinamide adenine dinucleotide  (cytoplasm)
   Genes: KPNIH4_RS22955

2. 2,3-dihydroxycinnamate 1,2-dioxygenase, EC 1.13.11.16
   2,3-dihydroxicinnamic acid + O2 -> proton + 2-hydroxy-6-ketononatrienedioate  (cytoplasm)
   Genes: KPNIH4_RS22960

3. 2-hydroxy-6-ketononotrienedioate hydrolase, EC 3.7.1.14
   Water + 2-hydroxy-6-ketononatrienedioate -> Fumarate + proton + 2-Oxopent-4-enoate  (cytoplasm)
   Genes: KPNIH4_RS22965 or KPNIH4_RS02300

4. 2-oxopent-4-enoate hydratase, EC 4.2.1.80
   Water + 2-Oxopent-4-enoate -> 4-Hydroxy-2-oxopentanoate  (cytoplasm)
   Genes: KPNIH4_RS22970 or WP_002908598.1

5. 4-hydroxy-2-oxopentanoate aldolase, EC 4.1.3.39
   4-Hydroxy-2-oxopentanoate -> Acetaldehyde + Pyruvate  (cytoplasm)
   Genes: KPNIH4_RS22980 or WP_004151836.1 or WP_004151836.1 or KPNIH4_RS22980

6. 3-(3-hydroxy-phenyl)propionate hydroxylase, EC 1.14.13.-
   3-(3-hydroxy-phenyl)propionate + proton + Nicotinamide adenine dinucleotide - reduced + O2 -> 3-(2,3-Dihydroxyphenyl)propanoate + Water + Nicotinamide adenine dinucleotide  (cytoplasm)
   Genes: KPNIH4_RS22955

7. 2,3-dihydroxypheylpropionate 1,2-dioxygenase, EC 1.13.11.16
   3-(2,3-Dihydroxyphenyl)propanoate + O2 -> proton + 2-Hydroxy-6-oxonona-2,4-diene-1,9-dioate  (cytoplasm)
   Genes: KPNIH4_RS22960

8. 2-hydroxy-6-ketonona-2,4-dienedioic acid hydrolase, EC 3.7.1.-
   Water + 2-Hydroxy-6-oxonona-2,4-diene-1,9-dioate -> proton + 2-Oxopent-4-enoate + Succinate  (cytoplasm)
   Genes: KPNIH4_RS22965 or KPNIH4_RS02300

9. L-Arogenate hydro-lyase, EC 4.2.1.51
   L-Arogenate + proton -> Carbon dioxide + Water + L-phenylalanine  (cytoplasm)
   Genes: 1087443.3.442_14.peg

10. Phenylalanine Transaminase, EC 2.6.1.1, 2.6.1.42, 2.6.1.5, 2.6.1.57, 2.6.1.58, 2.6.1.9
   2-Oxoglutarate + L-phenylalanine <-> L-glutamate + keto-phenylpyruvate  (cytoplasm)
   Genes: 1087443.3.1070_21.peg or 1087443.3.1074_16.peg or 1087443.3.1601_21.peg or 1087443.3.2275_21.peg or 1087443.3.2439_21.peg or 1087443.3.2614_16.peg or 1087443.3.417_21.peg or 1087443.3.5215_20.peg or 1087443.3.5292_21.peg or 1087443.3.5293_21.peg or 1087443.3.634_21.peg or 1087443.3.652_21.peg

11. L-arogenate aminotransferase
   L-Arogenate + 2-Oxoglutarate <-> L-glutamate + Prephenate  (cytoplasm)
   Genes: KPNIH4_RS19260 or WP_004174227.1

12. L-arogenate:2-oxoglutarate aminotransferase, EC 2.6.1.57
   L-Arogenate + Oxaloacetate <-> L-aspartate + Prephenate  (cytoplasm)
   Genes: 1087443.3.1070_21.peg or 1087443.3.1074_16.peg or 1087443.3.1601_21.peg or 1087443.3.2275_21.peg or 1087443.3.2439_21.peg or 1087443.3.2614_16.peg or 1087443.3.417_21.peg or 1087443.3.5215_20.peg or 1087443.3.5292_21.peg or 1087443.3.5293_21.peg or 1087443.3.634_21.peg or 1087443.3.652_21.peg

13. prephenate dehydratase, EC 4.2.1.51
   proton + Prephenate -> Carbon dioxide + Water + keto-phenylpyruvate  (cytoplasm)
   Genes: 1087443.3.442_14.peg or 1087443.3.528_10_13.peg

14. Phenylpyruvate:Oxygen Oxidoreductase (Hydroxylating, Decarboxylating), EC 1.13.11.27
   O2 + keto-phenylpyruvate -> 2-Hydroxyphenylacetate + Carbon dioxide  (cytoplasm)
   Genes: KPNIH4_RS22915 or WP_004151843.1 or KPNIH4_RS22915 or WP_004151843.1

15. L-Phenylalanine Carboxy-Lyase, EC 4.1.1.28, 4.1.1.53
   proton + L-phenylalanine -> Carbon dioxide + 2-phenylethanamine  (cytoplasm)
   Genes: WP_004151857.1 or KPNIH4_RS12270

16. L-Phenylalanine ammonia-lyase
   L-phenylalanine <-> trans-Cinnamate + Ammonium  (cytoplasm)
   Genes: WP_002895420.1 or KPNIH4_RS04610

17. 3-deoxy-D-arabino-heptulosonate 7-phosphate synthetase, EC 4.1.2.15
   D-Erythrose 4-phosphate + Water + Phosphoenolpyruvate -> 2-Dehydro-3-deoxy-D-arabino-heptonate 7-phosphate + hydrogenphosphate  (cytoplasm)
   Genes: unknown gene and (KPNIH4_RS22740 or KPNIH4_RS04750 or KPNIH4_RS25085) and unknown gene

18. 3-dehydroquinate synthase, EC 4.2.3.4
   2-Dehydro-3-deoxy-D-arabino-heptonate 7-phosphate -> 3-Dehydroquinate + hydrogenphosphate  (cytoplasm)
   Genes: KPNIH4_RS20815 or WP_002920264.1

19. 3-dehydroquinate dehydratase, irreversible, EC 4.2.1.10
   3-Dehydroquinate -> 3-Dehydroshikimate + Water  (cytoplasm)
   Genes: KPNIH4_RS18625 or KPNIH4_RS12980 or WP_002918732.1

20. shikimate dehydrogenase, EC 1.1.1.25
   3-Dehydroshikimate + proton + Nicotinamide adenine dinucleotide phosphate - reduced <-> Nicotinamide adenine dinucleotide phosphate + Shikimate  (cytoplasm)
   Genes: KPNIH4_RS24235 or KPNIH4_RS22925 or KPNIH4_RS03205 or KPNIH4_RS18635 or WP_002908801.1 or WP_002891619.1 or WP_002884583.1 or KPNIH4_RS14595 or WP_002888460.1 or WP_002919126.1

21. shikimate kinase, EC 2.7.1.71
   ATP + Shikimate -> ADP + proton + Shikimate 5-phosphate  (cytoplasm)
   Genes: 1087443.3.1384_1.peg or 1087443.3.744_3.peg

22. 3-phosphoshikimate 1-carboxyvinyltransferase, EC 2.5.1.19
   Phosphoenolpyruvate + Shikimate 5-phosphate <-> 5-O-(1-Carboxyvinyl)-3-phosphoshikimate + hydrogenphosphate  (cytoplasm)
   Genes: 1087443.3.2294_6.peg

23. chorismate synthase, EC 4.2.3.5
   5-O-(1-Carboxyvinyl)-3-phosphoshikimate -> chorismate + hydrogenphosphate  (cytoplasm)
   Genes: 1087443.3.30_9.peg

24. chorismate mutase, EC 5.4.99.5
   chorismate -> Prephenate  (cytoplasm)
   Genes: 1087443.3.526_10_23.peg or 1087443.3.528_10_13.peg

25. Quinate:NAD+ 5-oxidoreductase
   Nicotinamide adenine dinucleotide + Quinate <-> 3-Dehydroquinate + proton + Nicotinamide adenine dinucleotide - reduced  (cytoplasm)
   Genes: WP_002907558.1

26. Melilotate 3-monooxygenase, EC 1.14.13.4
   proton + Melilotate + Nicotinamide adenine dinucleotide - reduced + O2 -> 3-(2,3-Dihydroxyphenyl)propanoate + Water + Nicotinamide adenine dinucleotide  (cytoplasm)
   Genes: KPNIH4_RS22955

27. Quinate:pyrroloquinoline-quinone 5-oxidoreductase, EC 1.1.99.25
   Pyrroloquinoline-quinone + Quinate -> 3-Dehydroquinate + Reduced pyrroloquinoline-quinone  (cytoplasm)
   Genes: KPNIH4_RS15730

28. Phenylacetaldehyde:NAD+ Oxidoreductase Phenylalanine Metabolism Styrene Degradation, EC 1.2.1.5
   Water + Nicotinamide adenine dinucleotide + phenylacetaldehyde -> 2 proton + Nicotinamide adenine dinucleotide - reduced + phenylacetate  (cytoplasm)
   Genes: KPNIH4_RS22205 or WP_004151587.1

29. Phenylacetate Coenzyme A Ligase, EC 6.2.1.30
   ATP + Coenzyme A + phenylacetate -> AMP + phenylacetyl-CoA(4-) + Diphosphate  (cytoplasm)
   Genes: KPNIH4_RS22130

Subsystem: Phenylalanine metabolism